Rectum.out.p_ctg.gfa.seq.fa.len.circular.fa.121 (ParkinsonLab/ChickenGIT_modeling): formaldehyde assimilation I (serine pathway)
Organism: an organism or community that the file does not name
6 reactions and 2 genes.

1. 2-phospho-D-glycerate hydro-lyase (phosphoenolpyruvate-forming), EC 4.2.1.11
   2-Phospho-D-glycerate <=> H2O + Phosphoenolpyruvate  (cytosol)
   Genes: Rectum_out_p_ctg_gfa_seq_fa_len_circular_867957_866671
   KEGG R00658; MetaNetX MNXR97932

2. 2,3-bisphospho-D-glycerate 2-phosphohydrolase, EC 5.4.2.11, 3.1.3.13
   H2O + DPG => Phosphate + 2 H+ + 3-Phosphoglycerate  (cytosol)

3. 2-Phospho-D-glycerate 2,3-phosphomutase, EC 5.4.2.12
   2-Phospho-D-glycerate <=> 3-Phosphoglycerate  (cytosol)
   Genes: Rectum_out_p_ctg_gfa_seq_fa_len_circular_1033359_1031845
   KEGG R01518; MetaNetX MNXR102547

4. 3-Phospho-D-erythronate hydro-lyase, EC 4.2.1.11
   3-Phospho-D-erythronate <=> H2O + Phosphoenol-4-deoxy-3-tetrulosonate  (cytosol)
   Genes: Rectum_out_p_ctg_gfa_seq_fa_len_circular_867957_866671
   KEGG R04206; MetaNetX MNXR108733

5. 5,10-Methylenetetrahydrofolate:glycine hydroxymethyltransferase, EC 2.1.2.1
   H2O + Glycine + 5-10-Methylenetetrahydrofolate <=> Tetrahydrofolate + L-Serine  (cytosol)
   KEGG R00945; MetaNetX MNXR100142

6. 5,10-methylenetetrahydromethanopterin:glycine hydroxymethyltransferase, EC 2.1.2.1
   L-Serine + H4MPT => H2O + Glycine + 5,10-Methylenetetrahydromethanopterin  (cytosol) Closed in the default model.